Citrate cycle (TCA cycle) in Verrucosispora maris (strain AB-18-032)
Subsystem of Path2Models BMID000000140965, a genome-scale metabolic model of Verrucosispora maris (strain AB-18-032). It holds 26 reactions and 53 genes.
The model assigns no subsystems; reactions are grouped by the KEGG pathway of their KEGG reaction, so a group may be only a fragment of its pathway. Arrows are two-way because the pipeline did not curate directions.

reaction | equation | compartment | EC | gene rule | PMID
MNXR5404_i: oxalosuccinate carboxy-lyase (2-oxoglutarate-forming) | H(+) + oxalatosuccinate(3-) <-> CO(2) + 2-oxoglutarate | intracellular | 1.1.1.41, 1.1.1.42, 4.1.1.- | VAB18032_00465 or MetaCyc_GI1P_5197_MONOMER | -
MNXR3972_i: 2-oxoglutarate:ferredoxin oxidoreductase (decarboxylating) | 2 H(+) + CO(2) + 2 reduced ferredoxin + succinyl-CoA(5-) <-> CoA + 2 oxidized ferredoxin + 2-oxoglutarate | intracellular | 1.2.7.3 | VAB18032_08035 or VAB18032_08040 or VAB18032_08795 or VAB18032_17605 or VAB18032_27391 or VAB18032_27396 or VAB18032_29961 | -
MNXR59171_i: R00621 | 2 H(+) + 2-oxoglutarate + Thiamine diphosphate <-> CO(2) + 3-Carboxy-1-hydroxypropyl-ThPP | intracellular | 1.2.4.2 | VAB18032_29961 or VAB18032_08035 or VAB18032_08040 or VAB18032_08795 or VAB18032_17605 or VAB18032_27391 or VAB18032_27396 | -
MNXR59473_i: R03316 | [Dihydrolipoyllysine-residue succinyltransferase] S-succinyldihydrolipoyllysine + Thiamine diphosphate <-> 3-Carboxy-1-hydroxypropyl-ThPP + Enzyme N6-(lipoyl)lysine | intracellular | 1.2.4.2 | VAB18032_29961 or VAB18032_08035 or VAB18032_08040 or VAB18032_08795 or VAB18032_17605 or VAB18032_27391 or VAB18032_27396 | -
MNXR59470_i: R03270 | H(+) + [Dihydrolipoyllysine-residue acetyltransferase] S-acetyldihydrolipoyllysine + Thiamine diphosphate <-> 2-Hydroxyethyl-ThPP + Enzyme N6-(lipoyl)lysine | intracellular | 1.2.4.1 | VAB18032_05035 or VAB18032_05040 or VAB18032_11110 or VAB18032_18240 or VAB18032_18245 or VAB18032_23700 or VAB18032_23705 or VAB18032_27731 or VAB18032_05030 or VAB18032_08795 or VAB18032_17605 or VAB18032_23695 or VAB18032_27391 | -
MNXR59103_i: pyruvate:thiamin diphosphate acetaldehydetransferase (decarboxylating) | H(+) + H(+) + pyruvate + Thiamine diphosphate <-> CO(2) + 2-Hydroxyethyl-ThPP | intracellular | 1.2.4.1, 2.2.1.6, 4.1.1.1 | VAB18032_05035 or VAB18032_05040 or VAB18032_11110 or VAB18032_18240 or VAB18032_18245 or VAB18032_23700 or VAB18032_23705 or VAB18032_27731 or VAB18032_10995 or VAB18032_11195 or VAB18032_11200 or VAB18032_20640 or VAB18032_22255 or VAB18032_05030 or VAB18032_08795 or VAB18032_17605 or VAB18032_23695 or VAB18032_27391 or MetaCyc_GI1P_112_MONOMER or MetaCyc_GI1P_3845_MONOMER or MetaCyc_GI1P_4628_MONOMER | -
MNXR55831_i: GTP:oxaloacetate carboxy-lyase (adding GTP;phosphoenolpyruvate-forming) | H(+) + oxaloacetate + GTP <-> CO(2) + GDP(2-) + phosphoenolpyruvate | intracellular | 4.1.1.32 | VAB18032_08965 or VAB18032_09140 or MetaCyc_GI1P_932_MONOMER or MetaCyc_GI1P_897_MONOMER | -
MNXR57656_i: ITP:oxaloacetate carboxy-lyase (adding ITP; phosphoenolpyruvate-forming) | H(+) + CO(2) + phosphoenolpyruvate + IDP <-> ITP(3-) + oxaloacetate | intracellular | 4.1.1.32, 4.1.1.49 | VAB18032_08965 or VAB18032_09140 | -
MNXR59181_i: Succinate:CoA ligase (IDP-forming) | H(+) + phosphate + IDP + succinyl-CoA(5-) <-> CoA + succinate(2-) + ITP(3-) | intracellular | 6.2.1.4 | VAB18032_00560 or VAB18032_00565 | -
MNXR4958_i: Succinate:CoA ligase (ADP-forming) | ADP + phosphate + succinyl-CoA(5-) <-> CoA + succinate(2-) + ATP | intracellular | 6.2.1.4, 6.2.1.5 | VAB18032_00560 or VAB18032_00565 | -
MNXR55927_i: Succinate:CoA ligase (GDP-forming) | H(+) + CoA + succinate(2-) + GTP <-> GDP(2-) + phosphate + succinyl-CoA(5-) | intracellular | 6.2.1.4 | VAB18032_00560 or VAB18032_00565 | -
MNXR15076_i: succinyl-CoA:enzyme N6-(dihydrolipoyl)lysine S-succinyltransferase | dihydrolipoylprotein + succinyl-CoA(5-) <-> CoA + [Dihydrolipoyllysine-residue succinyltransferase] S-succinyldihydrolipoyllysine | intracellular | 2.3.1.61 | VAB18032_27396 or VAB18032_08035 or VAB18032_08040 or VAB18032_08795 or VAB18032_17605 or VAB18032_27391 or VAB18032_29961 | -
MNXR35686_i: Succinate:ubiquinone oxidoreductase | succinate(2-) + Ubiquinone <-> Ubiquinol + fumarate(2-) | intracellular | 1.3.5.1 | VAB18032_00355 or VAB18032_00360 or VAB18032_14035 or VAB18032_14040 or VAB18032_14045 | -
MNXR2338_i: (S)-malate hydro-lyase (fumarate-forming) | H2O + fumarate(2-) <-> (S)-malate | intracellular | 4.2.1.2 | VAB18032_02510 or VAB18032_02525 or MetaCyc_GI1P_5614_MONOMER or MetaCyc_GI1P_5611_MONOMER | -
MNXR3464_i: (S)-malate:NAD+ oxidoreductase | H(+) + NADH(2-) + oxaloacetate <-> NAD(+) + (S)-malate | intracellular | 1.1.1.299, 1.1.1.37, 1.1.1.38 | VAB18032_00480 | -
MNXR60456_i: enzyme N6-(dihydrolipoyl)lysine:NAD+ oxidoreductase | H(+) + NADH(2-) + Enzyme N6-(lipoyl)lysine <-> dihydrolipoylprotein + NAD(+) | intracellular | 1.8.1.4 | VAB18032_08795 or VAB18032_17605 or VAB18032_27391 or VAB18032_08035 or VAB18032_08040 or VAB18032_27396 or VAB18032_29961 or VAB18032_27721 or VAB18032_05030 or VAB18032_05035 or VAB18032_05040 or VAB18032_11110 or VAB18032_18240 or VAB18032_18245 or VAB18032_23695 or VAB18032_23700 or VAB18032_23705 or VAB18032_27731 | -
MNXR15075_i: acetyl-CoA:enzyme N6-(dihydrolipoyl)lysine S-acetyltransferase | dihydrolipoylprotein + acetyl-CoA(4-) <-> CoA + [Dihydrolipoyllysine-residue acetyltransferase] S-acetyldihydrolipoyllysine | intracellular | 2.3.1.12 | VAB18032_05030 or VAB18032_23695 or VAB18032_05035 or VAB18032_05040 or VAB18032_08795 or VAB18032_11110 or VAB18032_17605 or VAB18032_18240 or VAB18032_18245 or VAB18032_23700 or VAB18032_23705 or VAB18032_27391 or VAB18032_27731 | -
MNXR31728_i: Isocitrate:NAD+ oxidoreductase (decarboxylating) | NAD(+) + isocitrate(3-) <-> NADH(2-) + CO(2) + 2-oxoglutarate | intracellular | 1.1.1.286, 1.1.1.41 | VAB18032_00465 | -
MNXR56605_i: pyruvate:ferredoxin 2-oxidoreductase (CoA-acetylating) | H(+) + CO(2) + reduced ferredoxin + acetyl-CoA(4-) <-> CoA + oxidized ferredoxin + pyruvate | intracellular | 1.2.7.-, 1.2.7.1 | VAB18032_05030 or VAB18032_05035 or VAB18032_05040 or VAB18032_08795 or VAB18032_11110 or VAB18032_17605 or VAB18032_18240 or VAB18032_18245 or VAB18032_23695 or VAB18032_23700 or VAB18032_23705 or VAB18032_27391 or VAB18032_27731 | -
MNXR4112_i: Pyruvate:carbon-dioxide ligase (ADP-forming) | pyruvate + ATP + bicarbonate <-> H(+) + oxaloacetate + ADP + phosphate | intracellular | 6.4.1.1 | - | -
MNXR1298_i: acetyl-CoA:oxaloacetate C-acetyltransferase (thioester-hydrolysing) | H2O + acetyl-CoA(4-) + oxaloacetate <-> H(+) + CoA + citrate | intracellular | 2.3.3.1, 2.3.3.3, 4.1.3.7 | VAB18032_06630 or VAB18032_15680 or VAB18032_23360 or VAB18032_20675 or MetaCyc_GI1P_3776_MONOMER or MetaCyc_GI1P_433_MONOMER or MetaCyc_GI1P_2253_MONOMER | -
MNXR443_i: citrate hydro-lyase (cis-aconitate-forming) | H2O + cis-aconitate(3-) <-> citrate | intracellular | 4.2.1.3, 4.2.1.4 | VAB18032_25780 or MetaCyc_GI1P_4261_MONOMER | -
MNXR389_i: acetyl-CoA:oxaloacetate C-acetyltransferase [(pro-S)-carboxymethyl-forming, ADP-phosphorylating] | CoA + citrate + ATP <-> acetyl-CoA(4-) + oxaloacetate + ADP + phosphate | intracellular | 2.3.3.8, 4.1.3.6 | VAB18032_06630 or VAB18032_15680 or VAB18032_23360 or VAB18032_20675 | -
MNXR4383_i: ATP:oxaloacetate carboxy-lyase (transphosphorylating;phosphoenolpyruvate-forming) | CO(2) + ADP + phosphoenolpyruvate <-> ATP + oxaloacetate | intracellular | 4.1.1.49 | VAB18032_08965 or VAB18032_09140 or MetaCyc_GI1P_932_MONOMER | -
MNXR35657_i: Isocitrate:NADP+ oxidoreductase | H(+) + oxalatosuccinate(3-) + NADPH <-> NADP(+) + isocitrate(3-) | intracellular | 1.1.1.42 | VAB18032_00465 | -
MNXR30609_i: isocitrate hydro-lyase (cis-aconitate-forming) | H2O + cis-aconitate(3-) <-> isocitrate(3-) | intracellular | 4.2.1.3 | VAB18032_25780 | -